One subsystem of modelSCE_hLF (edkerk/pcSecYeastSpecies), a genome-scale metabolic model of Saccharomyces cerevisiae S288C: 9745 reactions and 290 genes (part 11 of 43).
The model file names no subsystems; reactions are grouped by the subsystem or pathway that their identifiers have in BiGG, VMH, KEGG or MetaCyc, so a group may be only a fragment of its pathway.

- YGR110W_folding [mitochondrion] => r_2591_complex [cytoplasm]. r_2591_complex_formation, no gene assigned.
- YGR110W_folding [mitochondrion] => r_2592_complex [cytoplasm]. r_2592_complex_formation, no gene assigned.
- YGR110W_folding [mitochondrion] => r_2593_complex [cytoplasm]. r_2593_complex_formation, no gene assigned.
- YGR110W_folding [mitochondrion] => r_2594_complex [cytoplasm]. r_2594_complex_formation, no gene assigned.
- YGR110W_folding [mitochondrion] => r_2595_complex [cytoplasm]. r_2595_complex_formation, no gene assigned.
- YGR110W_folding [mitochondrion] => r_2596_complex [cytoplasm]. r_2596_complex_formation, no gene assigned.
- YGR110W_folding [mitochondrion] => r_2597_complex [cytoplasm]. r_2597_complex_formation, no gene assigned.
- YGR110W_folding [mitochondrion] => r_2598_complex [cytoplasm]. r_2598_complex_formation, no gene assigned.
- YGR110W_folding [mitochondrion] => r_2599_complex [cytoplasm]. r_2599_complex_formation, no gene assigned.
- YGR110W_folding [mitochondrion] => r_2600_complex [cytoplasm]. r_2600_complex_formation, no gene assigned.
- YGR110W_folding [mitochondrion] => r_2601_complex [cytoplasm]. r_2601_complex_formation, no gene assigned.
- YGR110W_folding [mitochondrion] => r_2602_complex [cytoplasm]. r_2602_complex_formation, no gene assigned.
- YGR110W_folding [mitochondrion] => r_2603_complex [cytoplasm]. r_2603_complex_formation, no gene assigned.
- YGR110W_folding [mitochondrion] => r_2604_complex [cytoplasm]. r_2604_complex_formation, no gene assigned.
- YGR110W_folding [mitochondrion] => r_2605_complex [cytoplasm]. r_2605_complex_formation, no gene assigned.
- YGR110W_folding [mitochondrion] => r_2606_complex [cytoplasm]. r_2606_complex_formation, no gene assigned.
- YGR110W_folding [mitochondrion] => r_2607_complex [cytoplasm]. r_2607_complex_formation, no gene assigned.
- YGR110W_folding [mitochondrion] => r_2608_complex [cytoplasm]. r_2608_complex_formation, no gene assigned.
- YGR110W_folding [mitochondrion] => r_2609_complex [cytoplasm]. r_2609_complex_formation, no gene assigned.
- YGR110W_folding [mitochondrion] => r_2610_complex [cytoplasm]. r_2610_complex_formation, no gene assigned.
- YGR110W_folding [mitochondrion] => r_2611_complex [cytoplasm]. r_2611_complex_formation, no gene assigned.
- YGR110W_folding [mitochondrion] => r_2612_complex [cytoplasm]. r_2612_complex_formation, no gene assigned.
- YGR110W_folding [mitochondrion] => r_2613_complex [cytoplasm]. r_2613_complex_formation, no gene assigned.
- YGR110W_folding [mitochondrion] => r_2614_complex [cytoplasm]. r_2614_complex_formation, no gene assigned.
- YGR110W_folding [mitochondrion] => r_2615_complex [cytoplasm]. r_2615_complex_formation, no gene assigned.
- YGR110W_folding [mitochondrion] => r_2616_complex [cytoplasm]. r_2616_complex_formation, no gene assigned.
- YGR110W_folding [mitochondrion] => r_2617_complex [cytoplasm]. r_2617_complex_formation, no gene assigned.
- YGR110W_folding [mitochondrion] => r_2618_complex [cytoplasm]. r_2618_complex_formation, no gene assigned.
- YGR110W_folding [mitochondrion] => r_2619_complex [cytoplasm]. r_2619_complex_formation, no gene assigned.
- YPR140W_folding [mitochondrion] => r_2620_fwd_complex [cytoplasm]. r_2620_fwd_complex_formation, no gene assigned.
- YPR140W_folding [mitochondrion] => r_2620_rvs_complex [cytoplasm]. r_2620_rvs_complex_formation, no gene assigned.
- YPR140W_folding [mitochondrion] => r_2621_fwd_complex [cytoplasm]. r_2621_fwd_complex_formation, no gene assigned.
- YPR140W_folding [mitochondrion] => r_2621_rvs_complex [cytoplasm]. r_2621_rvs_complex_formation, no gene assigned.
- YPR140W_folding [mitochondrion] => r_2622_fwd_complex [cytoplasm]. r_2622_fwd_complex_formation, no gene assigned.
- YPR140W_folding [mitochondrion] => r_2622_rvs_complex [cytoplasm]. r_2622_rvs_complex_formation, no gene assigned.
- YPR140W_folding [mitochondrion] => r_2623_fwd_complex [cytoplasm]. r_2623_fwd_complex_formation, no gene assigned.
- YPR140W_folding [mitochondrion] => r_2623_rvs_complex [cytoplasm]. r_2623_rvs_complex_formation, no gene assigned.
- YPR140W_folding [mitochondrion] => r_2624_fwd_complex [cytoplasm]. r_2624_fwd_complex_formation, no gene assigned.
- YPR140W_folding [mitochondrion] => r_2624_rvs_complex [cytoplasm]. r_2624_rvs_complex_formation, no gene assigned.
- YPR140W_folding [mitochondrion] => r_2625_fwd_complex [cytoplasm]. r_2625_fwd_complex_formation, no gene assigned.
- YPR140W_folding [mitochondrion] => r_2625_rvs_complex [cytoplasm]. r_2625_rvs_complex_formation, no gene assigned.
- YPR140W_folding [mitochondrion] => r_2626_fwd_complex [cytoplasm]. r_2626_fwd_complex_formation, no gene assigned.
- YPR140W_folding [mitochondrion] => r_2626_rvs_complex [cytoplasm]. r_2626_rvs_complex_formation, no gene assigned.
- YPR140W_folding [mitochondrion] => r_2627_fwd_complex [cytoplasm]. r_2627_fwd_complex_formation, no gene assigned.
- YPR140W_folding [mitochondrion] => r_2627_rvs_complex [cytoplasm]. r_2627_rvs_complex_formation, no gene assigned.
- YPR140W_folding [mitochondrion] => r_2628_fwd_complex [cytoplasm]. r_2628_fwd_complex_formation, no gene assigned.
- YPR140W_folding [mitochondrion] => r_2628_rvs_complex [cytoplasm]. r_2628_rvs_complex_formation, no gene assigned.
- YPR140W_folding [mitochondrion] => r_2629_fwd_complex [cytoplasm]. r_2629_fwd_complex_formation, no gene assigned.
- YPR140W_folding [mitochondrion] => r_2629_rvs_complex [cytoplasm]. r_2629_rvs_complex_formation, no gene assigned.
- YPR140W_folding [mitochondrion] => r_2630_fwd_complex [cytoplasm]. r_2630_fwd_complex_formation, no gene assigned.
- YPR140W_folding [mitochondrion] => r_2630_rvs_complex [cytoplasm]. r_2630_rvs_complex_formation, no gene assigned.
- YPR140W_folding [mitochondrion] => r_2631_fwd_complex [cytoplasm]. r_2631_fwd_complex_formation, no gene assigned.
- YPR140W_folding [mitochondrion] => r_2631_rvs_complex [cytoplasm]. r_2631_rvs_complex_formation, no gene assigned.
- YPR140W_folding [mitochondrion] => r_2632_fwd_complex [cytoplasm]. r_2632_fwd_complex_formation, no gene assigned.
- YPR140W_folding [mitochondrion] => r_2632_rvs_complex [cytoplasm]. r_2632_rvs_complex_formation, no gene assigned.
- YPR140W_folding [mitochondrion] => r_2633_fwd_complex [cytoplasm]. r_2633_fwd_complex_formation, no gene assigned.
- YPR140W_folding [mitochondrion] => r_2633_rvs_complex [cytoplasm]. r_2633_rvs_complex_formation, no gene assigned.
- YPR140W_folding [mitochondrion] => r_2634_fwd_complex [cytoplasm]. r_2634_fwd_complex_formation, no gene assigned.
- YPR140W_folding [mitochondrion] => r_2634_rvs_complex [cytoplasm]. r_2634_rvs_complex_formation, no gene assigned.
- YPR140W_folding [mitochondrion] => r_2635_fwd_complex [cytoplasm]. r_2635_fwd_complex_formation, no gene assigned.
- YPR140W_folding [mitochondrion] => r_2635_rvs_complex [cytoplasm]. r_2635_rvs_complex_formation, no gene assigned.
- YPR140W_folding [mitochondrion] => r_2636_fwd_complex [cytoplasm]. r_2636_fwd_complex_formation, no gene assigned.
- YPR140W_folding [mitochondrion] => r_2636_rvs_complex [cytoplasm]. r_2636_rvs_complex_formation, no gene assigned.
- YPR140W_folding [mitochondrion] => r_2637_fwd_complex [cytoplasm]. r_2637_fwd_complex_formation, no gene assigned.
- YPR140W_folding [mitochondrion] => r_2637_rvs_complex [cytoplasm]. r_2637_rvs_complex_formation, no gene assigned.
- YPR140W_folding [mitochondrion] => r_2638_fwd_complex [cytoplasm]. r_2638_fwd_complex_formation, no gene assigned.
- YPR140W_folding [mitochondrion] => r_2638_rvs_complex [cytoplasm]. r_2638_rvs_complex_formation, no gene assigned.
- YPR140W_folding [mitochondrion] => r_2639_fwd_complex [cytoplasm]. r_2639_fwd_complex_formation, no gene assigned.
- YPR140W_folding [mitochondrion] => r_2639_rvs_complex [cytoplasm]. r_2639_rvs_complex_formation, no gene assigned.
- YPR140W_folding [mitochondrion] => r_2640_fwd_complex [cytoplasm]. r_2640_fwd_complex_formation, no gene assigned.
- YPR140W_folding [mitochondrion] => r_2640_rvs_complex [cytoplasm]. r_2640_rvs_complex_formation, no gene assigned.
- YPR140W_folding [mitochondrion] => r_2641_fwd_complex [cytoplasm]. r_2641_fwd_complex_formation, no gene assigned.
- YPR140W_folding [mitochondrion] => r_2641_rvs_complex [cytoplasm]. r_2641_rvs_complex_formation, no gene assigned.
- YPR140W_folding [mitochondrion] => r_2642_fwd_complex [cytoplasm]. r_2642_fwd_complex_formation, no gene assigned.
- YPR140W_folding [mitochondrion] => r_2642_rvs_complex [cytoplasm]. r_2642_rvs_complex_formation, no gene assigned.
- YPR140W_folding [mitochondrion] => r_2643_fwd_complex [cytoplasm]. r_2643_fwd_complex_formation, no gene assigned.
- YPR140W_folding [mitochondrion] => r_2643_rvs_complex [cytoplasm]. r_2643_rvs_complex_formation, no gene assigned.
- YPR140W_folding [mitochondrion] => r_2644_fwd_complex [cytoplasm]. r_2644_fwd_complex_formation, no gene assigned.
- YPR140W_folding [mitochondrion] => r_2644_rvs_complex [cytoplasm]. r_2644_rvs_complex_formation, no gene assigned.
- YPR140W_folding [mitochondrion] => r_2645_fwd_complex [cytoplasm]. r_2645_fwd_complex_formation, no gene assigned.
- YPR140W_folding [mitochondrion] => r_2645_rvs_complex [cytoplasm]. r_2645_rvs_complex_formation, no gene assigned.
- YPR140W_folding [mitochondrion] => r_2646_fwd_complex [cytoplasm]. r_2646_fwd_complex_formation, no gene assigned.
- YPR140W_folding [mitochondrion] => r_2646_rvs_complex [cytoplasm]. r_2646_rvs_complex_formation, no gene assigned.
- YPR140W_folding [mitochondrion] => r_2647_fwd_complex [cytoplasm]. r_2647_fwd_complex_formation, no gene assigned.
- YPR140W_folding [mitochondrion] => r_2647_rvs_complex [cytoplasm]. r_2647_rvs_complex_formation, no gene assigned.
- YPR140W_folding [mitochondrion] => r_2648_fwd_complex [cytoplasm]. r_2648_fwd_complex_formation, no gene assigned.
- YPR140W_folding [mitochondrion] => r_2648_rvs_complex [cytoplasm]. r_2648_rvs_complex_formation, no gene assigned.
- YPR140W_folding [mitochondrion] => r_2649_fwd_complex [cytoplasm]. r_2649_fwd_complex_formation, no gene assigned.
- YPR140W_folding [mitochondrion] => r_2649_rvs_complex [cytoplasm]. r_2649_rvs_complex_formation, no gene assigned.
- YPR140W_folding [mitochondrion] => r_2650_fwd_complex [cytoplasm]. r_2650_fwd_complex_formation, no gene assigned.
- YPR140W_folding [mitochondrion] => r_2650_rvs_complex [cytoplasm]. r_2650_rvs_complex_formation, no gene assigned.
- YPR140W_folding [mitochondrion] => r_2651_fwd_complex [cytoplasm]. r_2651_fwd_complex_formation, no gene assigned.
- YPR140W_folding [mitochondrion] => r_2651_rvs_complex [cytoplasm]. r_2651_rvs_complex_formation, no gene assigned.
- YPR140W_folding [mitochondrion] => r_2652_fwd_complex [cytoplasm]. r_2652_fwd_complex_formation, no gene assigned.
- YPR140W_folding [mitochondrion] => r_2652_rvs_complex [cytoplasm]. r_2652_rvs_complex_formation, no gene assigned.
- YPR140W_folding [mitochondrion] => r_2653_fwd_complex [cytoplasm]. r_2653_fwd_complex_formation, no gene assigned.
- YPR140W_folding [mitochondrion] => r_2653_rvs_complex [cytoplasm]. r_2653_rvs_complex_formation, no gene assigned.
- YPR140W_folding [mitochondrion] => r_2654_fwd_complex [cytoplasm]. r_2654_fwd_complex_formation, no gene assigned.
- YPR140W_folding [mitochondrion] => r_2654_rvs_complex [cytoplasm]. r_2654_rvs_complex_formation, no gene assigned.
- YPR140W_folding [mitochondrion] => r_2655_fwd_complex [cytoplasm]. r_2655_fwd_complex_formation, no gene assigned.
- YPR140W_folding [mitochondrion] => r_2655_rvs_complex [cytoplasm]. r_2655_rvs_complex_formation, no gene assigned.
- YPR140W_folding [mitochondrion] => r_2656_fwd_complex [cytoplasm]. r_2656_fwd_complex_formation, no gene assigned.
- YPR140W_folding [mitochondrion] => r_2656_rvs_complex [cytoplasm]. r_2656_rvs_complex_formation, no gene assigned.
- YPR140W_folding [mitochondrion] => r_2657_fwd_complex [cytoplasm]. r_2657_fwd_complex_formation, no gene assigned.
- YPR140W_folding [mitochondrion] => r_2657_rvs_complex [cytoplasm]. r_2657_rvs_complex_formation, no gene assigned.
- YPR140W_folding [mitochondrion] => r_2658_fwd_complex [cytoplasm]. r_2658_fwd_complex_formation, no gene assigned.
- YPR140W_folding [mitochondrion] => r_2658_rvs_complex [cytoplasm]. r_2658_rvs_complex_formation, no gene assigned.
- YPR140W_folding [mitochondrion] => r_2659_fwd_complex [cytoplasm]. r_2659_fwd_complex_formation, no gene assigned.
- YPR140W_folding [mitochondrion] => r_2659_rvs_complex [cytoplasm]. r_2659_rvs_complex_formation, no gene assigned.
- YPR140W_folding [mitochondrion] => r_2660_fwd_complex [cytoplasm]. r_2660_fwd_complex_formation, no gene assigned.
- YPR140W_folding [mitochondrion] => r_2660_rvs_complex [cytoplasm]. r_2660_rvs_complex_formation, no gene assigned.
- YPR140W_folding [mitochondrion] => r_2661_fwd_complex [cytoplasm]. r_2661_fwd_complex_formation, no gene assigned.
- YPR140W_folding [mitochondrion] => r_2661_rvs_complex [cytoplasm]. r_2661_rvs_complex_formation, no gene assigned.
- YPR140W_folding [mitochondrion] => r_2662_fwd_complex [cytoplasm]. r_2662_fwd_complex_formation, no gene assigned.
- YPR140W_folding [mitochondrion] => r_2662_rvs_complex [cytoplasm]. r_2662_rvs_complex_formation, no gene assigned.
- YPR140W_folding [mitochondrion] => r_2663_fwd_complex [cytoplasm]. r_2663_fwd_complex_formation, no gene assigned.
- YPR140W_folding [mitochondrion] => r_2663_rvs_complex [cytoplasm]. r_2663_rvs_complex_formation, no gene assigned.
- YPR140W_folding [mitochondrion] => r_2664_fwd_complex [cytoplasm]. r_2664_fwd_complex_formation, no gene assigned.
- YPR140W_folding [mitochondrion] => r_2664_rvs_complex [cytoplasm]. r_2664_rvs_complex_formation, no gene assigned.
- YPR140W_folding [mitochondrion] => r_2665_fwd_complex [cytoplasm]. r_2665_fwd_complex_formation, no gene assigned.
- YPR140W_folding [mitochondrion] => r_2665_rvs_complex [cytoplasm]. r_2665_rvs_complex_formation, no gene assigned.
- YPR140W_folding [mitochondrion] => r_2666_fwd_complex [cytoplasm]. r_2666_fwd_complex_formation, no gene assigned.
- YPR140W_folding [mitochondrion] => r_2666_rvs_complex [cytoplasm]. r_2666_rvs_complex_formation, no gene assigned.
- YPR140W_folding [mitochondrion] => r_2667_fwd_complex [cytoplasm]. r_2667_fwd_complex_formation, no gene assigned.
- YPR140W_folding [mitochondrion] => r_2667_rvs_complex [cytoplasm]. r_2667_rvs_complex_formation, no gene assigned.
- YPR140W_folding [mitochondrion] => r_2668_fwd_complex [cytoplasm]. r_2668_fwd_complex_formation, no gene assigned.
- YPR140W_folding [mitochondrion] => r_2668_rvs_complex [cytoplasm]. r_2668_rvs_complex_formation, no gene assigned.
- YPR140W_folding [mitochondrion] => r_2669_fwd_complex [cytoplasm]. r_2669_fwd_complex_formation, no gene assigned.
- YPR140W_folding [mitochondrion] => r_2669_rvs_complex [cytoplasm]. r_2669_rvs_complex_formation, no gene assigned.
- YPR140W_folding [mitochondrion] => r_2670_fwd_complex [cytoplasm]. r_2670_fwd_complex_formation, no gene assigned.
- YPR140W_folding [mitochondrion] => r_2670_rvs_complex [cytoplasm]. r_2670_rvs_complex_formation, no gene assigned.
- YPR140W_folding [mitochondrion] => r_2671_fwd_complex [cytoplasm]. r_2671_fwd_complex_formation, no gene assigned.
- YPR140W_folding [mitochondrion] => r_2671_rvs_complex [cytoplasm]. r_2671_rvs_complex_formation, no gene assigned.
- YPR140W_folding [mitochondrion] => r_2672_fwd_complex [cytoplasm]. r_2672_fwd_complex_formation, no gene assigned.
- YPR140W_folding [mitochondrion] => r_2672_rvs_complex [cytoplasm]. r_2672_rvs_complex_formation, no gene assigned.
- YPR140W_folding [mitochondrion] => r_2673_fwd_complex [cytoplasm]. r_2673_fwd_complex_formation, no gene assigned.
- YPR140W_folding [mitochondrion] => r_2673_rvs_complex [cytoplasm]. r_2673_rvs_complex_formation, no gene assigned.
- YPR140W_folding [mitochondrion] => r_2674_fwd_complex [cytoplasm]. r_2674_fwd_complex_formation, no gene assigned.
- YPR140W_folding [mitochondrion] => r_2674_rvs_complex [cytoplasm]. r_2674_rvs_complex_formation, no gene assigned.
- YPR140W_folding [mitochondrion] => r_2675_fwd_complex [cytoplasm]. r_2675_fwd_complex_formation, no gene assigned.
- YPR140W_folding [mitochondrion] => r_2675_rvs_complex [cytoplasm]. r_2675_rvs_complex_formation, no gene assigned.
- YPR140W_folding [mitochondrion] => r_2676_fwd_complex [cytoplasm]. r_2676_fwd_complex_formation, no gene assigned.
- YPR140W_folding [mitochondrion] => r_2676_rvs_complex [cytoplasm]. r_2676_rvs_complex_formation, no gene assigned.
- YPR140W_folding [mitochondrion] => r_2677_fwd_complex [cytoplasm]. r_2677_fwd_complex_formation, no gene assigned.
- YPR140W_folding [mitochondrion] => r_2677_rvs_complex [cytoplasm]. r_2677_rvs_complex_formation, no gene assigned.
- YPR140W_folding [mitochondrion] => r_2678_fwd_complex [cytoplasm]. r_2678_fwd_complex_formation, no gene assigned.
- YPR140W_folding [mitochondrion] => r_2678_rvs_complex [cytoplasm]. r_2678_rvs_complex_formation, no gene assigned.
- YPR140W_folding [mitochondrion] => r_2679_fwd_complex [cytoplasm]. r_2679_fwd_complex_formation, no gene assigned.
- YPR140W_folding [mitochondrion] => r_2679_rvs_complex [cytoplasm]. r_2679_rvs_complex_formation, no gene assigned.
- YPR140W_folding [mitochondrion] => r_2680_fwd_complex [cytoplasm]. r_2680_fwd_complex_formation, no gene assigned.
- YPR140W_folding [mitochondrion] => r_2680_rvs_complex [cytoplasm]. r_2680_rvs_complex_formation, no gene assigned.
- YPR140W_folding [mitochondrion] => r_2681_fwd_complex [cytoplasm]. r_2681_fwd_complex_formation, no gene assigned.
- YPR140W_folding [mitochondrion] => r_2681_rvs_complex [cytoplasm]. r_2681_rvs_complex_formation, no gene assigned.
- YPR140W_folding [mitochondrion] => r_2682_fwd_complex [cytoplasm]. r_2682_fwd_complex_formation, no gene assigned.
- YPR140W_folding [mitochondrion] => r_2682_rvs_complex [cytoplasm]. r_2682_rvs_complex_formation, no gene assigned.
- YPR140W_folding [mitochondrion] => r_2683_fwd_complex [cytoplasm]. r_2683_fwd_complex_formation, no gene assigned.
- YPR140W_folding [mitochondrion] => r_2683_rvs_complex [cytoplasm]. r_2683_rvs_complex_formation, no gene assigned.
- YPR140W_folding [mitochondrion] => r_2684_fwd_complex [cytoplasm]. r_2684_fwd_complex_formation, no gene assigned.
- YPR140W_folding [mitochondrion] => r_2684_rvs_complex [cytoplasm]. r_2684_rvs_complex_formation, no gene assigned.
- YPR140W_folding [mitochondrion] => r_2685_fwd_complex [cytoplasm]. r_2685_fwd_complex_formation, no gene assigned.
- YPR140W_folding [mitochondrion] => r_2685_rvs_complex [cytoplasm]. r_2685_rvs_complex_formation, no gene assigned.
- YPR140W_folding [mitochondrion] => r_2686_fwd_complex [cytoplasm]. r_2686_fwd_complex_formation, no gene assigned.
- YPR140W_folding [mitochondrion] => r_2686_rvs_complex [cytoplasm]. r_2686_rvs_complex_formation, no gene assigned.
- YPR140W_folding [mitochondrion] => r_2687_fwd_complex [cytoplasm]. r_2687_fwd_complex_formation, no gene assigned.
- YPR140W_folding [mitochondrion] => r_2687_rvs_complex [cytoplasm]. r_2687_rvs_complex_formation, no gene assigned.
- YPR140W_folding [mitochondrion] => r_2688_fwd_complex [cytoplasm]. r_2688_fwd_complex_formation, no gene assigned.
- YPR140W_folding [mitochondrion] => r_2688_rvs_complex [cytoplasm]. r_2688_rvs_complex_formation, no gene assigned.
- YPR140W_folding [mitochondrion] => r_2689_fwd_complex [cytoplasm]. r_2689_fwd_complex_formation, no gene assigned.
- YPR140W_folding [mitochondrion] => r_2689_rvs_complex [cytoplasm]. r_2689_rvs_complex_formation, no gene assigned.
- YPR140W_folding [mitochondrion] => r_2690_fwd_complex [cytoplasm]. r_2690_fwd_complex_formation, no gene assigned.
- YPR140W_folding [mitochondrion] => r_2690_rvs_complex [cytoplasm]. r_2690_rvs_complex_formation, no gene assigned.
- YPR140W_folding [mitochondrion] => r_2691_fwd_complex [cytoplasm]. r_2691_fwd_complex_formation, no gene assigned.
- YPR140W_folding [mitochondrion] => r_2691_rvs_complex [cytoplasm]. r_2691_rvs_complex_formation, no gene assigned.
- YPR140W_folding [mitochondrion] => r_2692_fwd_complex [cytoplasm]. r_2692_fwd_complex_formation, no gene assigned.
- YPR140W_folding [mitochondrion] => r_2692_rvs_complex [cytoplasm]. r_2692_rvs_complex_formation, no gene assigned.
- YPR140W_folding [mitochondrion] => r_2693_fwd_complex [cytoplasm]. r_2693_fwd_complex_formation, no gene assigned.
- YPR140W_folding [mitochondrion] => r_2693_rvs_complex [cytoplasm]. r_2693_rvs_complex_formation, no gene assigned.
- YPR140W_folding [mitochondrion] => r_2694_fwd_complex [cytoplasm]. r_2694_fwd_complex_formation, no gene assigned.
- YPR140W_folding [mitochondrion] => r_2694_rvs_complex [cytoplasm]. r_2694_rvs_complex_formation, no gene assigned.
- YPR140W_folding [mitochondrion] => r_2695_fwd_complex [cytoplasm]. r_2695_fwd_complex_formation, no gene assigned.
- YPR140W_folding [mitochondrion] => r_2695_rvs_complex [cytoplasm]. r_2695_rvs_complex_formation, no gene assigned.
- YPR140W_folding [mitochondrion] => r_2696_fwd_complex [cytoplasm]. r_2696_fwd_complex_formation, no gene assigned.
- YPR140W_folding [mitochondrion] => r_2696_rvs_complex [cytoplasm]. r_2696_rvs_complex_formation, no gene assigned.
- YPR140W_folding [mitochondrion] => r_2697_fwd_complex [cytoplasm]. r_2697_fwd_complex_formation, no gene assigned.
- YPR140W_folding [mitochondrion] => r_2697_rvs_complex [cytoplasm]. r_2697_rvs_complex_formation, no gene assigned.
- YPR140W_folding [mitochondrion] => r_2698_fwd_complex [cytoplasm]. r_2698_fwd_complex_formation, no gene assigned.
- YPR140W_folding [mitochondrion] => r_2698_rvs_complex [cytoplasm]. r_2698_rvs_complex_formation, no gene assigned.
- YPR140W_folding [mitochondrion] => r_2699_fwd_complex [cytoplasm]. r_2699_fwd_complex_formation, no gene assigned.
- YPR140W_folding [mitochondrion] => r_2699_rvs_complex [cytoplasm]. r_2699_rvs_complex_formation, no gene assigned.
- YPR140W_folding [mitochondrion] => r_2700_fwd_complex [cytoplasm]. r_2700_fwd_complex_formation, no gene assigned.
- YPR140W_folding [mitochondrion] => r_2700_rvs_complex [cytoplasm]. r_2700_rvs_complex_formation, no gene assigned.
- YPR140W_folding [mitochondrion] => r_2701_fwd_complex [cytoplasm]. r_2701_fwd_complex_formation, no gene assigned.
- YPR140W_folding [mitochondrion] => r_2701_rvs_complex [cytoplasm]. r_2701_rvs_complex_formation, no gene assigned.
- YPR140W_folding [mitochondrion] => r_2702_fwd_complex [cytoplasm]. r_2702_fwd_complex_formation, no gene assigned.
- YPR140W_folding [mitochondrion] => r_2702_rvs_complex [cytoplasm]. r_2702_rvs_complex_formation, no gene assigned.
- YPR140W_folding [mitochondrion] => r_2703_fwd_complex [cytoplasm]. r_2703_fwd_complex_formation, no gene assigned.
- YPR140W_folding [mitochondrion] => r_2703_rvs_complex [cytoplasm]. r_2703_rvs_complex_formation, no gene assigned.
- YPR140W_folding [mitochondrion] => r_2704_fwd_complex [cytoplasm]. r_2704_fwd_complex_formation, no gene assigned.
- YPR140W_folding [mitochondrion] => r_2704_rvs_complex [cytoplasm]. r_2704_rvs_complex_formation, no gene assigned.
- YPR140W_folding [mitochondrion] => r_2705_fwd_complex [cytoplasm]. r_2705_fwd_complex_formation, no gene assigned.
- YPR140W_folding [mitochondrion] => r_2705_rvs_complex [cytoplasm]. r_2705_rvs_complex_formation, no gene assigned.
- YPR140W_folding [mitochondrion] => r_2706_fwd_complex [cytoplasm]. r_2706_fwd_complex_formation, no gene assigned.
- YPR140W_folding [mitochondrion] => r_2706_rvs_complex [cytoplasm]. r_2706_rvs_complex_formation, no gene assigned.
- YPR140W_folding [mitochondrion] => r_2707_fwd_complex [cytoplasm]. r_2707_fwd_complex_formation, no gene assigned.
- YPR140W_folding [mitochondrion] => r_2707_rvs_complex [cytoplasm]. r_2707_rvs_complex_formation, no gene assigned.
- YPR140W_folding [mitochondrion] => r_2708_fwd_complex [cytoplasm]. r_2708_fwd_complex_formation, no gene assigned.
- YPR140W_folding [mitochondrion] => r_2708_rvs_complex [cytoplasm]. r_2708_rvs_complex_formation, no gene assigned.
- YPR140W_folding [mitochondrion] => r_2709_fwd_complex [cytoplasm]. r_2709_fwd_complex_formation, no gene assigned.
- YPR140W_folding [mitochondrion] => r_2709_rvs_complex [cytoplasm]. r_2709_rvs_complex_formation, no gene assigned.
- YPR140W_folding [mitochondrion] => r_2710_fwd_complex [cytoplasm]. r_2710_fwd_complex_formation, no gene assigned.
- YPR140W_folding [mitochondrion] => r_2710_rvs_complex [cytoplasm]. r_2710_rvs_complex_formation, no gene assigned.
- YPR140W_folding [mitochondrion] => r_2711_fwd_complex [cytoplasm]. r_2711_fwd_complex_formation, no gene assigned.
- YPR140W_folding [mitochondrion] => r_2711_rvs_complex [cytoplasm]. r_2711_rvs_complex_formation, no gene assigned.
- YPR140W_folding [mitochondrion] => r_2712_fwd_complex [cytoplasm]. r_2712_fwd_complex_formation, no gene assigned.
- YPR140W_folding [mitochondrion] => r_2712_rvs_complex [cytoplasm]. r_2712_rvs_complex_formation, no gene assigned.
- YPR140W_folding [mitochondrion] => r_2713_fwd_complex [cytoplasm]. r_2713_fwd_complex_formation, no gene assigned.
- YPR140W_folding [mitochondrion] => r_2713_rvs_complex [cytoplasm]. r_2713_rvs_complex_formation, no gene assigned.
- YPR140W_folding [mitochondrion] => r_2714_fwd_complex [cytoplasm]. r_2714_fwd_complex_formation, no gene assigned.
- YPR140W_folding [mitochondrion] => r_2714_rvs_complex [cytoplasm]. r_2714_rvs_complex_formation, no gene assigned.
- YPR140W_folding [mitochondrion] => r_2715_fwd_complex [cytoplasm]. r_2715_fwd_complex_formation, no gene assigned.
- YPR140W_folding [mitochondrion] => r_2715_rvs_complex [cytoplasm]. r_2715_rvs_complex_formation, no gene assigned.
- YPR140W_folding [mitochondrion] => r_2716_fwd_complex [cytoplasm]. r_2716_fwd_complex_formation, no gene assigned.
- YPR140W_folding [mitochondrion] => r_2716_rvs_complex [cytoplasm]. r_2716_rvs_complex_formation, no gene assigned.
- YPR140W_folding [mitochondrion] => r_2717_fwd_complex [cytoplasm]. r_2717_fwd_complex_formation, no gene assigned.
- YPR140W_folding [mitochondrion] => r_2717_rvs_complex [cytoplasm]. r_2717_rvs_complex_formation, no gene assigned.
- YPR140W_folding [mitochondrion] => r_2718_fwd_complex [cytoplasm]. r_2718_fwd_complex_formation, no gene assigned.
- YPR140W_folding [mitochondrion] => r_2718_rvs_complex [cytoplasm]. r_2718_rvs_complex_formation, no gene assigned.
- YPR140W_folding [mitochondrion] => r_2719_fwd_complex [cytoplasm]. r_2719_fwd_complex_formation, no gene assigned.
- YPR140W_folding [mitochondrion] => r_2719_rvs_complex [cytoplasm]. r_2719_rvs_complex_formation, no gene assigned.
- YPR140W_folding [mitochondrion] => r_2720_fwd_complex [cytoplasm]. r_2720_fwd_complex_formation, no gene assigned.
- YPR140W_folding [mitochondrion] => r_2720_rvs_complex [cytoplasm]. r_2720_rvs_complex_formation, no gene assigned.
- YPR140W_folding [mitochondrion] => r_2721_fwd_complex [cytoplasm]. r_2721_fwd_complex_formation, no gene assigned.
- YPR140W_folding [mitochondrion] => r_2721_rvs_complex [cytoplasm]. r_2721_rvs_complex_formation, no gene assigned.
- YPR140W_folding [mitochondrion] => r_2722_fwd_complex [cytoplasm]. r_2722_fwd_complex_formation, no gene assigned.
- YPR140W_folding [mitochondrion] => r_2722_rvs_complex [cytoplasm]. r_2722_rvs_complex_formation, no gene assigned.
- YPR140W_folding [mitochondrion] => r_2723_fwd_complex [cytoplasm]. r_2723_fwd_complex_formation, no gene assigned.
- YPR140W_folding [mitochondrion] => r_2723_rvs_complex [cytoplasm]. r_2723_rvs_complex_formation, no gene assigned.
- YPR140W_folding [mitochondrion] => r_2724_fwd_complex [cytoplasm]. r_2724_fwd_complex_formation, no gene assigned.
- YPR140W_folding [mitochondrion] => r_2724_rvs_complex [cytoplasm]. r_2724_rvs_complex_formation, no gene assigned.
- YPR140W_folding [mitochondrion] => r_2725_fwd_complex [cytoplasm]. r_2725_fwd_complex_formation, no gene assigned.
- YPR140W_folding [mitochondrion] => r_2725_rvs_complex [cytoplasm]. r_2725_rvs_complex_formation, no gene assigned.
- YPR140W_folding [mitochondrion] => r_2726_fwd_complex [cytoplasm]. r_2726_fwd_complex_formation, no gene assigned.
- YPR140W_folding [mitochondrion] => r_2726_rvs_complex [cytoplasm]. r_2726_rvs_complex_formation, no gene assigned.
- YPR140W_folding [mitochondrion] => r_2727_fwd_complex [cytoplasm]. r_2727_fwd_complex_formation, no gene assigned.
- YPR140W_folding [mitochondrion] => r_2727_rvs_complex [cytoplasm]. r_2727_rvs_complex_formation, no gene assigned.
- YPR140W_folding [mitochondrion] => r_2728_fwd_complex [cytoplasm]. r_2728_fwd_complex_formation, no gene assigned.
- YPR140W_folding [mitochondrion] => r_2728_rvs_complex [cytoplasm]. r_2728_rvs_complex_formation, no gene assigned.
- YPR140W_folding [mitochondrion] => r_2729_fwd_complex [cytoplasm]. r_2729_fwd_complex_formation, no gene assigned.
- YPR140W_folding [mitochondrion] => r_2729_rvs_complex [cytoplasm]. r_2729_rvs_complex_formation, no gene assigned.
- YPR140W_folding [mitochondrion] => r_2730_fwd_complex [cytoplasm]. r_2730_fwd_complex_formation, no gene assigned.
- YPR140W_folding [mitochondrion] => r_2730_rvs_complex [cytoplasm]. r_2730_rvs_complex_formation, no gene assigned.
- YPR140W_folding [mitochondrion] => r_2731_fwd_complex [cytoplasm]. r_2731_fwd_complex_formation, no gene assigned.
- YPR140W_folding [mitochondrion] => r_2731_rvs_complex [cytoplasm]. r_2731_rvs_complex_formation, no gene assigned.
- YPR140W_folding [mitochondrion] => r_2732_fwd_complex [cytoplasm]. r_2732_fwd_complex_formation, no gene assigned.
- YPR140W_folding [mitochondrion] => r_2732_rvs_complex [cytoplasm]. r_2732_rvs_complex_formation, no gene assigned.
- YPR140W_folding [mitochondrion] => r_2733_fwd_complex [cytoplasm]. r_2733_fwd_complex_formation, no gene assigned.
- YPR140W_folding [mitochondrion] => r_2733_rvs_complex [cytoplasm]. r_2733_rvs_complex_formation, no gene assigned.
- YPR140W_folding [mitochondrion] => r_2734_fwd_complex [cytoplasm]. r_2734_fwd_complex_formation, no gene assigned.
- YPR140W_folding [mitochondrion] => r_2734_rvs_complex [cytoplasm]. r_2734_rvs_complex_formation, no gene assigned.
- YPR140W_folding [mitochondrion] => r_2735_fwd_complex [cytoplasm]. r_2735_fwd_complex_formation, no gene assigned.
- YPR140W_folding [mitochondrion] => r_2735_rvs_complex [cytoplasm]. r_2735_rvs_complex_formation, no gene assigned.
- YPR140W_folding [mitochondrion] => r_2736_fwd_complex [cytoplasm]. r_2736_fwd_complex_formation, no gene assigned.
- YPR140W_folding [mitochondrion] => r_2736_rvs_complex [cytoplasm]. r_2736_rvs_complex_formation, no gene assigned.
- YPR140W_folding [mitochondrion] => r_2737_fwd_complex [cytoplasm]. r_2737_fwd_complex_formation, no gene assigned.
- YPR140W_folding [mitochondrion] => r_2737_rvs_complex [cytoplasm]. r_2737_rvs_complex_formation, no gene assigned.
- YPR140W_folding [mitochondrion] => r_2738_fwd_complex [cytoplasm]. r_2738_fwd_complex_formation, no gene assigned.
- YPR140W_folding [mitochondrion] => r_2738_rvs_complex [cytoplasm]. r_2738_rvs_complex_formation, no gene assigned.
- YPR140W_folding [mitochondrion] => r_2739_fwd_complex [cytoplasm]. r_2739_fwd_complex_formation, no gene assigned.
- YPR140W_folding [mitochondrion] => r_2739_rvs_complex [cytoplasm]. r_2739_rvs_complex_formation, no gene assigned.
- YPR140W_folding [mitochondrion] => r_2740_fwd_complex [cytoplasm]. r_2740_fwd_complex_formation, no gene assigned.
- YPR140W_folding [mitochondrion] => r_2740_rvs_complex [cytoplasm]. r_2740_rvs_complex_formation, no gene assigned.
- YPR140W_folding [mitochondrion] => r_2741_fwd_complex [cytoplasm]. r_2741_fwd_complex_formation, no gene assigned.
- YPR140W_folding [mitochondrion] => r_2741_rvs_complex [cytoplasm]. r_2741_rvs_complex_formation, no gene assigned.
- YPR140W_folding [mitochondrion] => r_2742_fwd_complex [cytoplasm]. r_2742_fwd_complex_formation, no gene assigned.
- YPR140W_folding [mitochondrion] => r_2742_rvs_complex [cytoplasm]. r_2742_rvs_complex_formation, no gene assigned.
- YPR140W_folding [mitochondrion] => r_2743_fwd_complex [cytoplasm]. r_2743_fwd_complex_formation, no gene assigned.
- YPR140W_folding [mitochondrion] => r_2743_rvs_complex [cytoplasm]. r_2743_rvs_complex_formation, no gene assigned.
- YPR140W_folding [mitochondrion] => r_2744_fwd_complex [cytoplasm]. r_2744_fwd_complex_formation, no gene assigned.
- YPR140W_folding [mitochondrion] => r_2744_rvs_complex [cytoplasm]. r_2744_rvs_complex_formation, no gene assigned.
- YPR140W_folding [mitochondrion] => r_2745_fwd_complex [cytoplasm]. r_2745_fwd_complex_formation, no gene assigned.
- YPR140W_folding [mitochondrion] => r_2745_rvs_complex [cytoplasm]. r_2745_rvs_complex_formation, no gene assigned.
- YPR140W_folding [mitochondrion] => r_2746_fwd_complex [cytoplasm]. r_2746_fwd_complex_formation, no gene assigned.
- YPR140W_folding [mitochondrion] => r_2746_rvs_complex [cytoplasm]. r_2746_rvs_complex_formation, no gene assigned.
- YPR140W_folding [mitochondrion] => r_2747_fwd_complex [cytoplasm]. r_2747_fwd_complex_formation, no gene assigned.
- YPR140W_folding [mitochondrion] => r_2747_rvs_complex [cytoplasm]. r_2747_rvs_complex_formation, no gene assigned.
- YPR140W_folding [mitochondrion] => r_2748_fwd_complex [cytoplasm]. r_2748_fwd_complex_formation, no gene assigned.
- YPR140W_folding [mitochondrion] => r_2748_rvs_complex [cytoplasm]. r_2748_rvs_complex_formation, no gene assigned.
- YPR140W_folding [mitochondrion] => r_2749_fwd_complex [cytoplasm]. r_2749_fwd_complex_formation, no gene assigned.
- YPR140W_folding [mitochondrion] => r_2749_rvs_complex [cytoplasm]. r_2749_rvs_complex_formation, no gene assigned.
- YPR140W_folding [mitochondrion] => r_2750_fwd_complex [cytoplasm]. r_2750_fwd_complex_formation, no gene assigned.
- YPR140W_folding [mitochondrion] => r_2750_rvs_complex [cytoplasm]. r_2750_rvs_complex_formation, no gene assigned.
- YPR140W_folding [mitochondrion] => r_2751_fwd_complex [cytoplasm]. r_2751_fwd_complex_formation, no gene assigned.
- YPR140W_folding [mitochondrion] => r_2751_rvs_complex [cytoplasm]. r_2751_rvs_complex_formation, no gene assigned.
- YPR140W_folding [mitochondrion] => r_2752_fwd_complex [cytoplasm]. r_2752_fwd_complex_formation, no gene assigned.
- YPR140W_folding [mitochondrion] => r_2752_rvs_complex [cytoplasm]. r_2752_rvs_complex_formation, no gene assigned.
- YPR140W_folding [mitochondrion] => r_2753_fwd_complex [cytoplasm]. r_2753_fwd_complex_formation, no gene assigned.
- YPR140W_folding [mitochondrion] => r_2753_rvs_complex [cytoplasm]. r_2753_rvs_complex_formation, no gene assigned.
- YPR140W_folding [mitochondrion] => r_2754_fwd_complex [cytoplasm]. r_2754_fwd_complex_formation, no gene assigned.
- YPR140W_folding [mitochondrion] => r_2754_rvs_complex [cytoplasm]. r_2754_rvs_complex_formation, no gene assigned.
- YPR140W_folding [mitochondrion] => r_2755_fwd_complex [cytoplasm]. r_2755_fwd_complex_formation, no gene assigned.
- YPR140W_folding [mitochondrion] => r_2755_rvs_complex [cytoplasm]. r_2755_rvs_complex_formation, no gene assigned.
- YPR140W_folding [mitochondrion] => r_2756_fwd_complex [cytoplasm]. r_2756_fwd_complex_formation, no gene assigned.
- YPR140W_folding [mitochondrion] => r_2756_rvs_complex [cytoplasm]. r_2756_rvs_complex_formation, no gene assigned.
- YPR140W_folding [mitochondrion] => r_2757_fwd_complex [cytoplasm]. r_2757_fwd_complex_formation, no gene assigned.
- YPR140W_folding [mitochondrion] => r_2757_rvs_complex [cytoplasm]. r_2757_rvs_complex_formation, no gene assigned.
- YPR140W_folding [mitochondrion] => r_2758_fwd_complex [cytoplasm]. r_2758_fwd_complex_formation, no gene assigned.
- YPR140W_folding [mitochondrion] => r_2758_rvs_complex [cytoplasm]. r_2758_rvs_complex_formation, no gene assigned.
- YPR140W_folding [mitochondrion] => r_2759_fwd_complex [cytoplasm]. r_2759_fwd_complex_formation, no gene assigned.
- YPR140W_folding [mitochondrion] => r_2759_rvs_complex [cytoplasm]. r_2759_rvs_complex_formation, no gene assigned.
- YPR140W_folding [mitochondrion] => r_2760_fwd_complex [cytoplasm]. r_2760_fwd_complex_formation, no gene assigned.
- YPR140W_folding [mitochondrion] => r_2760_rvs_complex [cytoplasm]. r_2760_rvs_complex_formation, no gene assigned.
- YPR140W_folding [mitochondrion] => r_2761_fwd_complex [cytoplasm]. r_2761_fwd_complex_formation, no gene assigned.
- YPR140W_folding [mitochondrion] => r_2761_rvs_complex [cytoplasm]. r_2761_rvs_complex_formation, no gene assigned.
- YPR140W_folding [mitochondrion] => r_2762_fwd_complex [cytoplasm]. r_2762_fwd_complex_formation, no gene assigned.
- YPR140W_folding [mitochondrion] => r_2762_rvs_complex [cytoplasm]. r_2762_rvs_complex_formation, no gene assigned.
- YPR140W_folding [mitochondrion] => r_2763_fwd_complex [cytoplasm]. r_2763_fwd_complex_formation, no gene assigned.
- YPR140W_folding [mitochondrion] => r_2763_rvs_complex [cytoplasm]. r_2763_rvs_complex_formation, no gene assigned.
- YPR140W_folding [mitochondrion] => r_2764_fwd_complex [cytoplasm]. r_2764_fwd_complex_formation, no gene assigned.
- YPR140W_folding [mitochondrion] => r_2764_rvs_complex [cytoplasm]. r_2764_rvs_complex_formation, no gene assigned.
- YPR140W_folding [mitochondrion] => r_2765_fwd_complex [cytoplasm]. r_2765_fwd_complex_formation, no gene assigned.
- YPR140W_folding [mitochondrion] => r_2765_rvs_complex [cytoplasm]. r_2765_rvs_complex_formation, no gene assigned.
- YPR140W_folding [mitochondrion] => r_2766_fwd_complex [cytoplasm]. r_2766_fwd_complex_formation, no gene assigned.
- YPR140W_folding [mitochondrion] => r_2766_rvs_complex [cytoplasm]. r_2766_rvs_complex_formation, no gene assigned.
- YPR140W_folding [mitochondrion] => r_2767_fwd_complex [cytoplasm]. r_2767_fwd_complex_formation, no gene assigned.
- YPR140W_folding [mitochondrion] => r_2767_rvs_complex [cytoplasm]. r_2767_rvs_complex_formation, no gene assigned.

Subsystem: Transport